One subsystem of Path2Models BMID000000140644, a genome-scale metabolic model of Alcanivorax borkumensis (strain SK2 / ATCC 700651 / DSM 11573): 6 reactions and 6 genes.
The model assigns no subsystems; reactions are grouped by the KEGG pathway of their KEGG reaction, so a group may be only a fragment of its pathway. Arrows are two-way because the pipeline did not curate directions.

- H2O + 3-Chloro-2-methyldienelactone <=> H(+) + 3-chloro-2-methyl-maleylacetate in the intracellular. dienelactone hydrolase (EC 3.1.1.45), encoded by ABO_1618.
- H2O + 2-chloro-5-methyl-dienelactone <=> H(+) + 2-chloro-5-methyl-maleylacetate in the intracellular. dienelactone hydrolase (EC 3.1.1.-, 3.1.1.45), encoded by ABO_1618.
- H2O + 3-hydroxybenzyl alcohol + NAD(+) <=> H(+) + NADH(2-) + 3-phenylphenol + dioxygen in the intracellular. R07665 (EC 1.14.13.-), encoded by ABO_0190 or ABO_0288 or ABO_2393.
- H2O + 3-phenylphenol + NADP(+) <=> H(+) + dioxygen + NADPH + toluene in the intracellular. Toluene,NADPH:oxogen oxidoreductase (3-hydroxylating) (EC 1.14.13.-), encoded by ABO_0755.
- H(+) + NADH(2-) + dioxygen + toluene <=> toluene-cis-1,2-dihydrodiol + NAD(+) in the intracellular. toluene,NADH:oxygen oxidoreductase (1,2-hydroxylating) (EC 1.14.12.11), encoded by ABO_0203.
- dioxygen + toluene-4-sulfonate <=> sulfate + 4-methylphenol in the intracellular. R07663 (EC 1.14.13.-), encoded by ABO_0190 or ABO_0288 or ABO_2393.

Genes: ABO_0190, ABO_0288, ABO_2393, ABO_0203, ABO_1618, ABO_0755

Subsystem: Toluene degradation